# Cardiolipin Biosynthesis CL(22:6(4Z,7Z,10Z,13Z,16Z,19Z)/16:0/20:3(11Z,14Z,17Z)/18:1(9Z)) (SMP0683964)

Organism: Rattus norvegicus
Category: Metabolite Pathway / Metabolic

## Summary
Cardiolipin (CL) is an important component of the inner mitochondrial membrane where it constitutes about 20% of the total lipid composition. It is essential for the optimal function of numerous enzymes that are involved in mitochondrial energy metabolism (Wikipedia). Cardiolipin biosynthesis occurs mainly in the mitochondria, but there also exists an alternative synthesis route for CDP-diacylglycerol that takes place in the endoplasmic reticulum. This second route may supplement this pathway. All membrane-localized enzymes are coloured dark green in the image. First, dihydroxyacetone phosphate (or glycerone phosphate) from glycolysis is used by the cytosolic enzyme glycerol-3-phosphate dehydrogenase [NAD(+)] to synthesize sn-glycerol 3-phosphate. Second, the mitochondrial outer membrane enzyme glycerol-3-phosphate acyltransferase esterifies an acyl-group to the sn-1 position of sn-glycerol 3-phosphate to form 1-acyl-sn-glycerol 3-phosphate (lysophosphatidic acid or LPA). Third, the enzyme 1-acyl-sn-glycerol-3-phosphate acyltransferase converts LPA into phosphatidic acid (PA or 1,2-diacyl-sn-glycerol 3-phosphate) by esterifying an acyl-group to the sn-2 position of the glycerol backbone. PA is then transferred to the inner mitochondrial membrane to continue cardiolipin synthesis. Fourth, magnesium-dependent phosphatidate cytidylyltransferase catalyzes the conversion of PA into CDP-diacylglycerol. Fifth, CDP-diacylglycerol--glycerol-3-phosphate 3-phosphatidyltransferase synthesizes phosphatidylglycerophosphate (PGP). Sixth, phosphatidylglycerophosphatase and protein-tyrosine phosphatase dephosphorylates PGP to form phosphatidylglycerol (PG). Last, cardiolipin synthase catalyzes the synthesis of cardiolipin by transferring a phosphatidyl group from a second CDP-diacylglycerol to PG. It requires a divalent metal cation cofactor.

## References
PMID 15057822, PMID 22673903, PMID 15489334, PMID 15632090